Alternate Carbon Metabolism in an organism or community that the file does not name
Subsystem of 137 (SBRG/bigg_models), a genome-scale metabolic model of an organism or community that the file does not name. It holds 175 reactions and 151 genes.

1. 3-hydroxycinnamate hydroxylase, EC 1.14.13.127
   3-hydroxycinnamic acid + O2 + NADH + H+ => H2O + NAD+ + 2,3-dihydroxicinnamic acid  (cytosol)
   Genes: ECNA114_0330

2. 2,3-dihydroxycinnamate 1,2-dioxygenase, EC 1.13.11.16
   2,3-dihydroxicinnamic acid + O2 => H+ + 2-hydroxy-6-ketononatrienedioate  (cytosol)
   Genes: ECNA114_0331

3. 2-hydroxy-6-ketononotrienedioate hydrolase, EC 3.7.1.14
   H2O + 2-hydroxy-6-ketononatrienedioate => Fumarate + 2-Oxopent-4-enoate + H+  (cytosol)
   Genes: ECNA114_0332

4. 2-oxopent-4-enoate hydratase, EC 4.2.1.80
   H2O + 2-Oxopent-4-enoate => 4-Hydroxy-2-oxopentanoate  (cytosol)
   Genes: ECNA114_0333

5. 4-hydroxy-2-oxopentanoate aldolase, EC 4.1.2, 4.1.2.n4, 4.1.3.39
   4-Hydroxy-2-oxopentanoate => Pyruvate + Acetaldehyde  (cytosol)
   Genes: ECNA114_0335

6. Aldehyde dehydrogenase (acetaldehyde, NADP), EC 1.2.1.-, 1.2.1.4, 1.2.1.5
   H2O + Acetaldehyde + NADP+ => Acetate + 2 H+ + NADPH  (cytosol)
   Genes: ECNA114_3740

7. 2-dehydro-3-deoxy-6-phosphogalactonate aldolase, EC 4.1.2.21, 4.1.2.55
   2-Dehydro-3-deoxy-D-galactonate 6-phosphate <=> Pyruvate + Glyceraldehyde 3-phosphate  (cytosol)
   Genes: ECNA114_3843

8. Tagatose-bisphosphate aldolase, EC 4.1.2.40
   D-Tagatose 1,6-biphosphate <=> Glyceraldehyde 3-phosphate + Dihydroxyacetone phosphate  (cytosol)
   Genes: (ECNA114_3214 and ECNA114_3221) or (ECNA114_2186 and ECNA114_2187)

9. L-fuculose 1-phosphate aldolase, EC 4.1.2.17
   L-Fuculose 1-phosphate <=> Dihydroxyacetone phosphate + L-Lactaldehyde  (cytosol)
   Genes: ECNA114_2774 or ECNA114_2839

10. Glycerol-3-phosphate dehydrogenase (NADP), EC 1.1.1.94
   Glycerol 3-phosphate + NADP+ <=> Dihydroxyacetone phosphate + H+ + NADPH  (cytosol)
   Genes: ECNA114_3761

11. Rhamnulose-1-phosphate aldolase, EC 4.1.2.19
   L-Rhamnulose 1-phosphate <=> L-Lactaldehyde + Dihydroxyacetone phosphate  (cytosol)
   Genes: ECNA114_4000

12. Lactaldehyde dehydrogenase, EC 1.2.1.22
   H2O + NAD+ + L-Lactaldehyde => NADH + L-Lactate + 2 H+  (cytosol)
   Genes: ECNA114_1556

13. Lacaldehyde reductase (S-propane-1,2-diol forming), EC 1.1.1.77
   NADH + H+ + L-Lactaldehyde <=> (S)-Propane-1,2-diol + NAD+  (cytosol)
   Genes: ECNA114_2838

14. Methylisocitrate lyase, EC 4.1.3.30
   methylisocitrate <=> Pyruvate + Succinate  (cytosol)
   Genes: ECNA114_0319

15. Propanoyl-CoA: succinate CoA-transferase, EC 2.8.3.1
   Succinate + Propanoyl-CoA => Propionate (n-C3:0) + Succinyl-CoA  (cytosol)
   Genes: ECNA114_2960

16. Acetate-CoA ligase (ADP-forming), EC 6.2.1.13
   CoA + ATP + Propionate (n-C3:0) => Phosphate + ADP + Propanoyl-CoA  (cytosol)
   Genes: ECNA114_4245

17. 2-methylcitrate synthase, EC 2.3.3.5
   H2O + Oxaloacetate + Propanoyl-CoA => 2-Methylcitrate + CoA + H+  (cytosol)
   Genes: ECNA114_0320

18. 2-methylcitrate dehydratase, EC 4.2.1.79
   2-Methylcitrate => H2O + cis-2-Methylaconitate  (cytosol)
   Genes: ECNA114_0321

19. 2-methylisocitrate dehydratase, EC 4.2.1.99
   cis-2-Methylaconitate + H2O <=> methylisocitrate  (cytosol)
   Genes: ECNA114_0110

20. Phosphate acetyltransferase, EC 2.3.1.222, 2.3.1.8
   Propanoyl-CoA + Phosphate => Propanoyl phosphate + CoA  (cytosol)
   Genes: ECNA114_2388

21. Propionate kinase, EC 2.7.2.15
   Propanoyl phosphate + ADP <=> ATP + Propionate (n-C3:0)  (cytosol)
   Genes: ECNA114_4344

22. Methylmalonyl-CoA mutase
   Succinyl-CoA => (S)-Methylmalonyl-CoA  (cytosol)
   Genes: ECNA114_2960

23. Methylmalonyl-CoA mutase, EC 5.4.99.2
   Succinyl-CoA => R Methylmalonyl CoA  (cytosol)
   Genes: ECNA114_2960

24. 3-(3-hydroxy-phenyl)propionate hydroxylase, EC 1.14.13.127
   NADH + O2 + 3-(3-hydroxy-phenyl)propionate + H+ => H2O + NAD+ + 3-(2,3-Dihydroxyphenyl)propanoate  (cytosol)
   Genes: ECNA114_0330

25. 2,3-dihydroxypheylpropionate 1,2-dioxygenase, EC 1.13.11.16
   3-(2,3-Dihydroxyphenyl)propanoate + O2 => H+ + 2-Hydroxy-6-oxonona-2,4-diene-1,9-dioate  (cytosol)
   Genes: ECNA114_0331

26. 2-hydroxy-6-ketonona-2,4-dienedioic acid hydrolase, EC 3.7.1.14
   H2O + 2-Hydroxy-6-oxonona-2,4-diene-1,9-dioate => 2-Oxopent-4-enoate + H+ + Succinate  (cytosol)
   Genes: ECNA114_0332

27. Arabinose-5-phosphate isomerase, EC 5.3.1.13
   D-Ribulose 5-phosphate <=> D-Arabinose 5-phosphate  (cytosol)
   Genes: ECNA114_3276 or ECNA114_2740

28. Alpha-amylase
   1,4-alpha-D-glucan => Maltohexaose  (cytosol)
   Genes: ECNA114_3504

29. Amylomaltase (maltohexaose), EC 2.4.1.25
   Maltose + Maltohexaose => D-Glucose + Maltoheptaose  (cytosol)
   Genes: ECNA114_3524

30. D-glucose O-acetyltransferase, EC 2.3.1.79
   D-Glucose + Acetyl-CoA <=> CoA + 6-Acetyl-D-glucose  (cytosol)
   Genes: ECNA114_0438

31. Xylose isomerase, EC 5.3.1.5
   D-Glucose <=> D-Fructose  (cytosol)
   Genes: ECNA114_3717

32. Hexokinase (D-fructose:ATP), EC 2.7.1.1, 2.7.1.4
   ATP + D-Fructose => D-Fructose 6-phosphate + H+ + ADP  (cytosol)
   Genes: ECNA114_0371

33. Allulose 6-phosphate epimerase, EC 5.1.3, 5.1.3.-
   Allulose 6-phosphate <=> D-Fructose 6-phosphate  (cytosol)
   Genes: ECNA114_4268

34. D-fructose 6-phosphate phosphatase
   H2O + D-Fructose 6-phosphate => D-Fructose + Phosphate  (cytosol)
   Genes: ECNA114_0764

35. Mannitol-1-phosphate 5-dehydrogenase, EC 1.1.1.17
   D-Mannitol 1-phosphate + NAD+ <=> D-Fructose 6-phosphate + NADH + H+  (cytosol)
   Genes: ECNA114_3750

36. Mannose-6-phosphate isomerase, EC 5.3.1.8
   D-Mannose 6-phosphate <=> D-Fructose 6-phosphate  (cytosol)
   Genes: ECNA114_1660

37. Sorbitol-6-phosphate dehydrogenase, EC 1.1.1.140
   NAD+ + D-Sorbitol 6-phosphate <=> H+ + NADH + D-Fructose 6-phosphate  (cytosol)
   Genes: ECNA114_2737

38. Maltodextrin glucosidase (maltoheptaose), EC 3.2.1.20
   Maltoheptaose + H2O => D-Glucose + Maltohexaose  (cytosol)
   Genes: ECNA114_0380

39. Maltodextrin glucosidase (maltohexaose), EC 3.2.1.20
   H2O + Maltohexaose => D-Glucose + Maltopentaose  (cytosol)
   Genes: ECNA114_0380

40. Amylomaltase (maltopentaose), EC 2.4.1.25
   Maltose + Maltopentaose => D-Glucose + Maltohexaose  (cytosol)
   Genes: ECNA114_3524

41. Maltodextrin phosphorylase (maltohexaose), EC 2.4.1.1
   Phosphate + Maltohexaose <=> D-Glucose 1-phosphate + Maltopentaose  (cytosol)
   Genes: ECNA114_3525

42. Maltodextrin phosphorylase (maltopentaose), EC 2.4.1.1
   Maltopentaose + Phosphate <=> D-Glucose 1-phosphate + Maltotetraose  (cytosol)
   Genes: ECNA114_3525

43. Maltodextrin phosphorylase (maltoheptaose), EC 2.4.1.1
   Phosphate + Maltoheptaose <=> D-Glucose 1-phosphate + Maltohexaose  (cytosol)
   Genes: ECNA114_3525

44. Phosphoglucomutase, EC 5.4.2.2, 5.4.2.5, 5.4.2.8
   D-Glucose 1-phosphate <=> D-Glucose 6-phosphate  (cytosol)
   Genes: ECNA114_2725 or ECNA114_0627

45. Alpha,alpha-trehalose-phosphate synthase (UDP-forming), EC 2.4.1.15
   UDPglucose + D-Glucose 6-phosphate => H+ + UDP + alpha,alpha'-Trehalose 6-phosphate  (cytosol)
   Genes: ECNA114_1957

46. Trehalose-6-phosphate hydrolase, EC 3.2.1.122, 3.2.1.93
   alpha,alpha'-Trehalose 6-phosphate + H2O => D-Glucose + D-Glucose 6-phosphate  (cytosol)
   Genes: ECNA114_4462

47. Trehalose-phosphatase, EC 3.1.3.12
   H2O + alpha,alpha'-Trehalose 6-phosphate => Phosphate + Trehalose  (cytosol)
   Genes: ECNA114_1958

48. Alpha,alpha-trehalase, EC 3.2.1.28
   H2O + Trehalose => 2 D-Glucose  (cytosol)
   Genes: ECNA114_3666

49. UDPglucose--hexose-1-phosphate uridylyltransferase, EC 2.7.7.12
   alpha-D-Galactose 1-phosphate + UDPglucose <=> UDPgalactose + D-Glucose 1-phosphate  (cytosol)
   Genes: ECNA114_0688

50. UDPglucose 4-epimerase, EC 5.1.3.2
   UDPglucose <=> UDPgalactose  (cytosol)
   Genes: ECNA114_0689

51. Amylomaltase (maltotetraose), EC 2.4.1.25
   Maltotetraose + Maltose => D-Glucose + Maltopentaose  (cytosol)
   Genes: ECNA114_3524

52. Maltodextrin glucosidase (maltopentaose), EC 3.2.1.20, 3.2.1.74
   H2O + Maltopentaose => Maltotetraose + D-Glucose  (cytosol)
   Genes: ECNA114_0380

53. Maltodextrin glucosidase (maltotetraose)
   H2O + Maltotetraose => Maltotriose + D-Glucose  (cytosol)
   Genes: ECNA114_0380

54. Amylomaltase (maltotriose), EC 2.4.1.25
   Maltotriose + Maltose => Maltotetraose + D-Glucose  (cytosol)
   Genes: ECNA114_3524

55. Maltodextrin glucosidase (maltotriose), EC 3.2.1.20
   H2O + Maltotriose => D-Glucose + Maltose  (cytosol)
   Genes: ECNA114_0380

56. Maltose O-acetyltransferase, EC 2.3.1.79
   Acetyl-CoA + Maltose <=> Acetyl-maltose + CoA  (cytosol)
   Genes: ECNA114_0438

57. Alpha-amylase (periplasm)
   1,4-alpha-D-glucan => Maltohexaose  (periplasm)
   Genes: ECNA114_3723

58. Arbutin 6-phosphate glucohydrolase, EC 3.2.1.86
   H2O + Arbutin 6-phosphate => D-Glucose 6-phosphate + Hydroquinone  (cytosol)
   Genes: ECNA114_2944

59. Acetyl-CoA:acetoacetyl-CoA transferase, EC 2.8.3.8, 2.8.3.9
   Acetoacetate + Acetyl-CoA => Acetoacetyl-CoA + Acetate  (cytosol)
   Genes: ECNA114_2314 and ECNA114_2315

60. N-acetylmuramate 6-phosphate hydrolase, EC 4.2.1.126
   H2O + N-acetylmuramate 6-phosphate => N-Acetyl-D-glucosamine 6-phosphate + D-Lactate  (cytosol)
   Genes: ECNA114_2503

61. N-acetylglucosamine-6-phosphate deacetylase, EC 3.5.1.25
   H2O + N-Acetyl-D-glucosamine 6-phosphate => Acetate + D-Glucosamine 6-phosphate  (cytosol)
   Genes: ECNA114_0606

62. Glucosamine-6-phosphate deaminase, EC 3.5.99.6
   H2O + D-Glucosamine 6-phosphate => D-Fructose 6-phosphate + Ammonium  (cytosol)
   Genes: ECNA114_0607

63. N-acetylmannosamine 6-phosphate epimerase, EC 5.1.3.9
   N-Acetyl-D-mannosamine 6-phosphate <=> N-Acetyl-D-glucosamine 6-phosphate  (cytosol)
   Genes: ECNA114_3296

64. N-Acetylneuraminate lyase, EC 4.1.3.3
   N-Acetylneuraminate => Pyruvate + N-Acetyl-D-mannosamine  (cytosol)
   Genes: ECNA114_3298

65. N-acetyl-D-mannosamine kinase, EC 2.7.1.60
   N-Acetyl-D-mannosamine + ATP => N-Acetyl-D-mannosamine 6-phosphate + ADP + H+  (cytosol)
   Genes: ECNA114_3295

66. Adenosine hydrolase, EC 3.2.2.1, 3.2.2.7, 3.2.2.8
   H2O + Adenosine => Adenine + D-Ribose  (cytosol)
   Genes: ECNA114_0014

67. Ribokinase, EC 2.7.1.15
   D-Ribose + ATP => alpha-D-Ribose 5-phosphate + H+ + ADP  (cytosol)
   Genes: ECNA114_3901

68. Phosphopentomutase, EC 5.4.2, 5.4.2.2, 5.4.2.7
   alpha-D-Ribose 1-phosphate <=> alpha-D-Ribose 5-phosphate  (cytosol)
   Genes: ECNA114_3476 or ECNA114_4625

69. Ribose 5-phosphate phosphatase
   H2O + alpha-D-Ribose 5-phosphate => Phosphate + D-Ribose  (cytosol)
   Genes: ECNA114_0764

70. Alcohol dehydrogenase (glycerol), EC 1.1.1.21, 1.1.1.72
   NADH + D-Glyceraldehyde + H+ <=> NAD+ + Glycerol  (cytosol)
   Genes: ECNA114_0339

71. Glycerol dehydrogenase, EC 1.1.1.6
   NAD+ + Glycerol => NADH + H+ + Dihydroxyacetone  (cytosol)
   Genes: ECNA114_4086

72. Dihydroxyacetone phosphotransferase, EC 2.7.1.121
   Dihydroxyacetone + Phosphoenolpyruvate => Pyruvate + Dihydroxyacetone phosphate  (cytosol)
   Genes: ECNA114_1344 and ECNA114_1343 and ECNA114_1342 and ECNA114_2492 and ECNA114_2493

73. Glycerol kinase, EC 2.7.1.30
   ATP + Glycerol => Glycerol 3-phosphate + H+ + ADP  (cytosol)
   Genes: ECNA114_4065

74. Glycerol-3-phosphatase, EC 3.1.3.2, 3.1.3.21
   Glycerol 3-phosphate + H2O => Glycerol + Phosphate  (cytosol)
   Genes: ECNA114_0764

75. Aldehyde dehydrogenase (propanal, NADP)
   H2O + NADP+ + Propanal => 2 H+ + NADPH + Propionate (n-C3:0)  (cytosol)
   Genes: ECNA114_3740

76. Aldehyde dehydrogenase (butanal, NAD)
   H2O + NAD+ + Butanal => NADH + 2 H+ + Butyrate (n-C4:0)  (cytosol)

77. Acetyl-CoA:butyrate-CoA transferase, EC 2.8.3.8
   Butyrate (n-C4:0) + Acetyl-CoA => Butanoyl-CoA + Acetate  (cytosol)
   Genes: ECNA114_2314 and ECNA114_2315

78. Allose kinase, EC 2.7.1.55
   ATP + D-Allose => D-Allose 6-phosphate + H+ + ADP  (cytosol)
   Genes: ECNA114_4267

79. Allose 6-phosphate isomerase, EC 5.3.1.6
   D-Allose 6-phosphate <=> Allulose 6-phosphate  (cytosol)
   Genes: ECNA114_4273

80. Allantoate amidohydrolase, EC 3.5.3.9
   Allantoate + 2 H2O + 2 H+ => 2 Ammonium + CO2 + (-)-Ureidoglycolate  (cytosol)
   Genes: ECNA114_0493

81. Ureidoglycolate dehydrogenase, EC 1.1.1.154, 1.1.1.350
   NAD+ + (-)-Ureidoglycolate => Oxalureate + NADH + H+  (cytosol)
   Genes: ECNA114_0494

82. Altronate hydrolase, EC 4.2.1.7
   D-Altronate => 2-Dehydro-3-deoxy-D-gluconate + H2O  (cytosol)
   Genes: ECNA114_3184

83. 2-dehydro-3-deoxygluconokinase, EC 2.7.1.178, 2.7.1.45
   2-Dehydro-3-deoxy-D-gluconate + ATP => 2-Dehydro-3-deoxy-D-gluconate 6-phosphate + ADP + H+  (cytosol)
   Genes: ECNA114_3674

84. L-arabinose isomerase, EC 5.3.1.4, 5.3.1.5
   L-Arabinose <=> L-Ribulose  (cytosol)
   Genes: ECNA114_0050

85. L-ribulokinase (L-ribulose), EC 2.7.1.16
   L-Ribulose + ATP => L-Ribulose 5-phosphate + ADP + H+  (cytosol)
   Genes: ECNA114_0051

86. L-ribulose-phosphate 4-epimerase, EC 5.1.3.4
   L-Ribulose 5-phosphate <=> D-Xylulose 5-phosphate  (cytosol)
   Genes: ECNA114_4414 or ECNA114_3736 or ECNA114_0049

87. L-ascorbate 6-phosphate lactonase, EC 3.1.1, 3.1.1.-
   H2O + L-ascorbate-6-phosphate => H+ + 3-keto-L-gulonate-6-phosphate  (cytosol)
   Genes: ECNA114_4408

88. 3-keto-L-gulonate 6-phosphate decarboxylase, EC 4.1.1.85
   H+ + 3-keto-L-gulonate-6-phosphate => CO2 + L-Xylulose 5-phosphate  (cytosol)
   Genes: ECNA114_4412 or ECNA114_3734

89. L-xylulose 5-phosphate 3-epimerase, EC 5.-.-.-, 5.1.3.22
   L-Xylulose 5-phosphate => L-Ribulose 5-phosphate  (cytosol)
   Genes: ECNA114_4413

90. Cytidine hydrolase, EC 3.2.2.3, 3.2.2.8
   H2O + Cytidine => D-Ribose + Cytosine  (cytosol)
   Genes: ECNA114_2253 or ECNA114_0590 or ECNA114_0014

91. 2,3-diaminopropionate amonnia lyase, EC 4.3.1.15
   H2O + 2,3-diaminopropionate => Pyruvate + 2 Ammonium  (cytosol)
   Genes: ECNA114_2912

92. Diacetylchitobiose-6-phosphate hydrolase
   H2O + diacetylchitobiose-6-phosphate => N-Acetyl-D-glucosamine + N-Acetyl-D-glucosamine 6-phosphate  (cytosol)
   Genes: ECNA114_1779

93. Dihydropteridine reductase, EC 1.5.1.34
   6,7-Dihydropteridine + 3 H+ + NADPH => NADP+ + 5,6,7,8-tetrahydropteridine  (cytosol)
   Genes: ECNA114_0509 Closed in the default model.

94. Dihydropteridine reductase (NADH), EC 1.5.1.34
   3 H+ + NADH + 6,7-Dihydropteridine => NAD+ + 5,6,7,8-tetrahydropteridine  (cytosol)
   Genes: ECNA114_0509 Closed in the default model.

95. 2,5-diketo-D-gluconate reductase
   2,5-diketo-D-gluconate + H+ + NADPH => NADP+ + 2-Dehydro-L-gulonate  (cytosol)
   Genes: ECNA114_0192 or ECNA114_3093

96. 2-Dehydro-L-gulonate reductase to gluconate (NADH)
   2-Dehydro-L-gulonate + NADH + H+ => NAD+ + D-Gluconate  (cytosol)
   Genes: ECNA114_3704

97. Gluconokinase, EC 2.7.1.12
   D-Gluconate + ATP => 6-Phospho-D-gluconate + ADP + H+  (cytosol)
   Genes: ECNA114_3548

98. 2-Dehydro-L-gulonate reductase to gluconate (NADPH)
   2-Dehydro-L-gulonate + H+ + NADPH => D-Gluconate + NADP+  (cytosol)
   Genes: ECNA114_3704

99. 2-dehydro-L-gulonate reductase (NADH)
   2-Dehydro-L-gulonate + NADH + H+ => NAD+ + L-Idonate  (cytosol)
   Genes: ECNA114_3704

100. 2-dehydro-L-gulonate reductase (NADPH)
   2-Dehydro-L-gulonate + H+ + NADPH => NADP+ + L-Idonate  (cytosol)
   Genes: ECNA114_3704

101. 2,5-diketo-D-gluconate reductase (NADH)
   H+ + NADH + 2,5-diketo-D-gluconate => NAD+ + 5-Dehydro-D-gluconate  (cytosol)
   Genes: ECNA114_3704

102. 2,5-diketo-D-gluconate reductase (NADPH), EC 1.1.1, 1.1.1.215
   2,5-diketo-D-gluconate + H+ + NADPH => 5-Dehydro-D-gluconate + NADP+  (cytosol)
   Genes: ECNA114_3704

103. 2,3 dioxo-L-gulonate reductase, EC 1.1.1.130
   NADH + 2,3-Dioxo-L-gulonate + H+ => NAD+ + 3-Dehydro-L-gulonate  (cytosol)
   Genes: ECNA114_3727

104. 3-keto-L-gulonate kinase, EC 2.7.1.53
   3-Dehydro-L-gulonate + ATP => H+ + ADP + 3-keto-L-gulonate-6-phosphate  (cytosol)
   Genes: ECNA114_3733

105. D(-)-tartrate dehydratase, EC 4.2.1.81
   D-tartrate => Oxaloacetate + H2O  (cytosol)
   Genes: ECNA114_1659

106. L-fucose isomerase, EC 5.3.1.3
   L-Fucose <=> L-fuculose  (cytosol)
   Genes: ECNA114_2842

107. L-fuculokinase, EC 2.7.1.51
   L-fuculose + ATP => L-Fuculose 1-phosphate + ADP + H+  (cytosol)
   Genes: ECNA114_2843

108. Fructose-1-phosphate kinase, EC 2.7.1.56
   D-Fructose 1-phosphate + ATP => D-Fructose 1,6-bisphosphate + ADP + H+  (cytosol)
   Genes: ECNA114_2259

109. Glycerol-2-phosphate phosphatase, EC 3.1.3.19
   H2O + Glycerol 2-phosphate => Phosphate + Glycerol  (cytosol)
   Genes: ECNA114_2612

110. Glycerol 2-phosphate phosphatase (periplasmic), EC 3.1.3.19
   H2O + Glycerol 2-phosphate => Phosphate + Glycerol  (periplasm)
   Genes: ECNA114_4227

111. Galactarate dehydratase, EC 4.2.1.42
   D-Galactarate => 5-Dehydro-4-deoxy-D-glucarate + H2O  (cytosol)
   Genes: ECNA114_3210

112. 5-dehydro-4-deoxyglucarate aldolase, EC 4.1.2.20
   5-Dehydro-4-deoxy-D-glucarate => 2-Hydroxy-3-oxopropanoate + Pyruvate  (cytosol)
   Genes: ECNA114_3207

113. Hydroxypyruvate isomerase, EC 5.3.1.22
   Hydroxypyruvate <=> 2-Hydroxy-3-oxopropanoate  (cytosol)
   Genes: ECNA114_0486

114. Tartronate semialdehyde reductase, EC 1.1.1, 1.1.1.60
   NADH + 2-Hydroxy-3-oxopropanoate + H+ <=> NAD+ + (R)-Glycerate  (cytosol)
   Genes: ECNA114_0487 or ECNA114_3206

115. L-galactonate oxidoreductase, EC 1.1.1.
   L-Galactonate + NAD+ => H+ + NADH + D-Tagaturonate  (cytosol)
   Genes: ECNA114_4600

116. Glucuronate isomerase (D-galacturonate), EC 5.3.1.12
   D-Galacturonate <=> D-Tagaturonate  (cytosol)
   Genes: ECNA114_3185

117. Tagaturonate reductase, EC 1.1.1.58
   NAD+ + D-Altronate <=> NADH + D-Tagaturonate + H+  (cytosol)
   Genes: ECNA114_1604

118. Galactonate dehydratase, EC 4.2.1.140, 4.2.1.6
   D-Galactonate => H2O + 2-Dehydro-3-deoxy-D-galactonate  (cytosol)
   Genes: ECNA114_3842

119. 2-dehydro-3-deoxygalactonokinase, EC 2.7.1.178, 2.7.1.58
   2-Dehydro-3-deoxy-D-galactonate + ATP => H+ + ADP + 2-Dehydro-3-deoxy-D-galactonate 6-phosphate  (cytosol)
   Genes: ECNA114_3844

120. Aldose-1-epimerase, EC 5.1.3.3
   beta D-Galactose => D-Galactose  (periplasm)
   Genes: ECNA114_0686

121. A-galactosidase (melibiose), EC 3.2.1.22
   H2O + Melibiose => D-Galactose + D-Glucose  (cytosol)
   Genes: ECNA114_4301

122. Galactokinase, EC 2.7.1.6
   D-Galactose + ATP <=> H+ + alpha-D-Galactose 1-phosphate + ADP  (cytosol)
   Genes: ECNA114_2143 or ECNA114_0687

123. Glucarate dehydratase, EC 4.2.1.40
   D-Glucarate => 5-Dehydro-4-deoxy-D-glucarate + H2O  (cytosol)
   Genes: ECNA114_2824 or ECNA114_2823

124. Galactitol-1-phosphate dehydrogenase, EC 1.1.1.251, 1.1.1.
   NAD+ + Galactitol 1-phosphate <=> D-Tagatose 6-phosphate + NADH + H+  (cytosol)
   Genes: ECNA114_2182

125. Phosphofructokinase, EC 2.7.1.11, 2.7.1.144, 2.7.1.56
   D-Tagatose 6-phosphate + ATP => D-Tagatose 1,6-biphosphate + ADP + H+  (cytosol)
   Genes: ECNA114_4055

126. Glucuronate isomerase (D-glucuronate), EC 5.3.1.12
   D-Glucuronate <=> D-Fructuronate  (cytosol)
   Genes: ECNA114_3185

127. Mannonate oxidoreductase, EC 1.1.1.57
   NAD+ + D-Mannonate <=> NADH + D-Fructuronate + H+  (cytosol)
   Genes: ECNA114_4568

128. Hydroxypyruvate reductase (NADH), EC 1.1.1.26, 1.1.1.29, 1.1.1.81
   NADH + H+ + Hydroxypyruvate => (R)-Glycerate + NAD+  (cytosol)
   Genes: ECNA114_0825 or ECNA114_3704

129. Hydroxypyruvate reductase (NADPH), EC 1.1.1, 1.1.1.79, 1.1.1.81
   Hydroxypyruvate + H+ + NADPH => NADP+ + (R)-Glycerate  (cytosol)
   Genes: ECNA114_0825 or ECNA114_3704

130. Acetyl-CoA:hexanoate-CoA transferase, EC 2.8.3.8
   Acetyl-CoA + Hexanoate (n-C6:0) => Hexanoyl-CoA (n-C6:0CoA) + Acetate  (cytosol)
   Genes: ECNA114_2314 and ECNA114_2315

131. B-galactosidase, EC 3.2.1.108, 3.2.1.23
   H2O + Lactose => D-Glucose + D-Galactose  (cytosol)
   Genes: ECNA114_0327

132. B-galactosidase, EC 3.2.1.108, 3.2.1.23
   Lactose + H2O => D-Galactose + D-Glucose  (periplasm)
   Genes: ECNA114_2222

133. Lyxose isomerase, EC 5.3.1.-
   L-Lyxose => L-Xylulose  (cytosol)
   Genes: ECNA114_4001

134. L-xylulokinase, EC 2.7.1.53
   ATP + L-Xylulose => L-Xylulose 5-phosphate + H+ + ADP  (cytosol)
   Genes: ECNA114_0051 or ECNA114_3733

135. Malate decarboxylating oxidoreductase (decarboxylating), EC 1.1.1.83
   NAD+ + D-Malate => CO2 + Pyruvate + NADH  (cytosol)
   Genes: ECNA114_1849

136. 2-O-alpha-mannosyl-6-phosphate-D-glycerate hydrolase, EC 3.2.1.170
   H2O + 2(alpha-D-Mannosyl-6-phosphate)-D-glycerate => (R)-Glycerate + D-Mannose 6-phosphate  (cytosol)
   Genes: ECNA114_0667

137. Mannose 6-phosphate phosphatase
   D-Mannose 6-phosphate + H2O => D-Mannose + Phosphate  (cytosol)
   Genes: ECNA114_0764

138. Hexokinase (D-mannose:ATP), EC 2.7.1.1, 2.7.1.7
   D-Mannose + ATP => ADP + H+ + D-Mannose 6-phosphate  (cytosol)

139. Phosphomannomutase, EC 5.4.2.8
   D-Mannose 1-phosphate <=> D-Mannose 6-phosphate  (cytosol)
   Genes: ECNA114_2146

140. D-mannonate hydrolyase, EC 4.2.1.8
   D-Mannonate => H2O + 2-Dehydro-3-deoxy-D-gluconate  (cytosol)
   Genes: ECNA114_4567

141. 2-Oxobutanoate formate lyase, EC 2.3.1, 2.3.1.54
   2-Oxobutanoate + CoA => Formate + Propanoyl-CoA  (cytosol)
   Genes: ((ECNA114_0934 and ECNA114_4345) and ECNA114_2652) or (ECNA114_0934 and ECNA114_4345) or (ECNA114_0934 and ECNA114_4345)

142. Formyl-CoA Transferase, EC 2.8.3.16
   Oxalate + Formyl-CoA <=> Oxalyl-CoA + Formate  (cytosol)
   Genes: ECNA114_2456

143. Oxalyl-CoA decarboxylase, EC 4.1.1.8
   Oxalyl-CoA + H+ => CO2 + Formyl-CoA  (cytosol)
   Genes: ECNA114_2455

144. Phosphoglycolate phosphatase, EC 3.1.3.18
   H2O + 2-Phosphoglycolate => Phosphate + Glycolate  (cytosol)
   Genes: ECNA114_3482

145. Glycolate oxidase
   Glycolate + Ubiquinone-8 => Ubiquinol-8 + Glyoxylate  (cytosol)
   Genes: ECNA114_3055 and ECNA114_3053 and ECNA114_3054

146. Glycolate oxidase
   Menaquinone 8 + Glycolate => Menaquinol 8 + Glyoxylate  (cytosol)
   Genes: ECNA114_3055 and ECNA114_3053 and ECNA114_3054

147. Glycolate oxidase
   2-Demethylmenaquinone 8 + Glycolate => 2-Demethylmenaquinol 8 + Glyoxylate  (cytosol)
   Genes: ECNA114_3055 and ECNA114_3053 and ECNA114_3054

148. Phytase (periplasm)
   6 H2O + myo-Inositol hexakisphosphate => myo-Inositol + 6 Phosphate  (periplasm)
   Genes: ECNA114_1060

149. Phosphopentomutase 2 (deoxyribose), EC 5.4.2.7
   2-Deoxy-D-ribose 1-phosphate <=> 2-Deoxy-D-ribose 5-phosphate  (cytosol)
   Genes: ECNA114_4625

150. Deoxyribose-phosphate aldolase, EC 4.1.2.4
   2-Deoxy-D-ribose 5-phosphate => Glyceraldehyde 3-phosphate + Acetaldehyde  (cytosol)
   Genes: ECNA114_4623

151. Ribose 1-phosphokinase
   ATP + alpha-D-Ribose 1-phosphate => ADP + H+ + D-Ribose 1,5-bisphosphate  (cytosol)

152. Ribose-1,5-bisphosphokinase, EC 2.7.4.23
   ATP + D-Ribose 1,5-bisphosphate => ADP + 5-Phospho-alpha-D-ribose 1-diphosphate  (cytosol)
   Genes: ECNA114_4277

153. Ribose 5-phosphate phosphatase
   alpha-D-Ribose 5-phosphate + H2O => Phosphate + D-Ribose  (periplasm)
   Genes: ECNA114_4227

154. L-rhamnose isomerase, EC 5.3.1.14
   L-Rhamnose <=> L-Rhamnulose  (cytosol)
   Genes: ECNA114_4001

155. Rhamnulokinase, EC 2.7.1.5
   L-Rhamnulose + ATP => L-Rhamnulose 1-phosphate + ADP + H+  (cytosol)
   Genes: ECNA114_4002

156. L(+)-tartrate dehydratase, EC 4.2.1.32
   L-tartrate => H2O + Oxaloacetate  (cytosol)
   Genes: ECNA114_3153 and ECNA114_3154

157. Taurine dioxygenase, EC 1.14.11.17
   2-Oxoglutarate + O2 + Taurine => Sulfite + Aminoacetaldehyde + Succinate + CO2 + H+  (cytosol)
   Genes: ECNA114_0345

158. Alpha,alpha-trehalase (periplasm), EC 3.2.1.28
   H2O + Trehalose => 2 D-Glucose  (periplasm)
   Genes: ECNA114_1340

159. UDP-N-acetyl-D-galactosamine pyrophosphohydrolase (periplasm), EC 3.6.1.45
   H2O + UDP-N-acetyl-D-galactosamine => 2 H+ + UMP + N-Acetyl-D-galactosamine 1-phosphate  (periplasm)
   Genes: ECNA114_0459

160. N-acetyl-D-galactosamine 1-phosphatase (periplasm), EC 3.1.3.10
   H2O + N-Acetyl-D-galactosamine 1-phosphate => Phosphate + N-Acetyl-D-galactosamine  (periplasm)

161. UDP-N-acetyl-D-glucosamine pyrophosphohydrolase (periplasm), EC 3.6.1.45
   H2O + UDP-N-acetyl-D-glucosamine => 2 H+ + UMP + N-Acetyl-D-glucosamine 1-phosphate  (periplasm)
   Genes: ECNA114_0459

162. N-acetyl-D-glucosamine 1-phosphatase (periplasm), EC 3.1.3.10
   H2O + N-Acetyl-D-glucosamine 1-phosphate => Phosphate + N-Acetyl-D-glucosamine  (periplasm)

163. UDPgalactose pyrophosphohydrolase, EC 3.6.1.45
   UDPgalactose + H2O => 2 H+ + alpha-D-Galactose 1-phosphate + UMP  (periplasm)
   Genes: ECNA114_0459

164. D-galactose 1-phosphatase, EC 3.1.3.94
   alpha-D-Galactose 1-phosphate + H2O => Phosphate + D-Galactose  (periplasm)
   Genes: ECNA114_1073

165. UDPglucose pyrophosphohydrolase, EC 3.6.1.45, 3.6.1.8, 3.6.1.9
   H2O + UDPglucose => 2 H+ + UMP + D-Glucose 1-phosphate  (periplasm)
   Genes: ECNA114_0459

166. UDP-D-glucuronate pyrophosphohydrolase (periplasm)
   UDP-D-glucuronate + H2O => 2 H+ + D-Glucuronate 1-phosphate + UMP  (periplasm)
   Genes: ECNA114_0459

167. Glucuronate 1-phosphate phosphatase (periplasm)
   H2O + D-Glucuronate 1-phosphate => Phosphate + D-Glucuronate  (periplasm)

168. Uridine hydrolase, EC 3.2.2.3
   H2O + Uridine => Uracil + D-Ribose  (cytosol)
   Genes: ECNA114_2253 or ECNA114_0590 or ECNA114_0014

169. Xylose isomerase, EC 5.3.1.5
   D-Xylose <=> D-Xylulose  (cytosol)
   Genes: ECNA114_3717

170. Xylulokinase, EC 2.7.1.17
   D-Xylulose + ATP => D-Xylulose 5-phosphate + ADP + H+  (cytosol)
   Genes: ECNA114_0051 or ECNA114_3716

171. Deoxyribokinase, EC 2.7.1.15
   2-Deoxy-D-ribose + ATP => 2-Deoxy-D-ribose 5-phosphate + ADP + H+  (cytosol)
   Genes: ECNA114_4517

172. D Tagatose 1 phosphate kinase
   D-Tagatose-1-phosphate + ATP => D-Tagatose 1,6-biphosphate + H+ + ADP  (cytosol)
   Genes: ECNA114_1769

173. Chitobiose-6-phosphate hydrolase
   H2O + chitobiose-6-phosphate => N-Acetyl-D-glucosamine 6-phosphate + N-Acetyl-D-glucosamine  (cytosol)
   Genes: ECNA114_1779 Closed in the default model.

174. L-fucose isomerase, EC 5.3.1.3
   D-Arabinose <=> D-Ribulose  (cytosol)
   Genes: ECNA114_2842

175. Galactosamine-6-phosphate isomerase
   N Acetyl D galactosamine 6 phosphate => D-Tagatose 6-phosphate  (cytosol)
   Genes: ECNA114_3225